Cardiolipin Biosynthesis CL(8:0/11:0/i-17:0/25:0) (SMP0667870)

Organism: Rattus norvegicus
Category: Metabolite Pathway / Metabolic
Propagated by homology from SMP0226918

Description:
Cardiolipin (CL) is an important component of the inner mitochondrial membrane where it constitutes about 20% of the total lipid composition. It is essential for the optimal function of numerous enzymes that are involved in mitochondrial energy metabolism (Wikipedia). Cardiolipin biosynthesis occurs mainly in the mitochondria, but there also exists an alternative synthesis route for CDP-diacylglycerol that takes place in the endoplasmic reticulum. This second route may supplement this pathway. All membrane-localized enzymes are coloured dark green in the image. First, dihydroxyacetone phosphate (or glycerone phosphate) from glycolysis is used by the cytosolic enzyme glycerol-3-phosphate dehydrogenase [NAD(+)] to synthesize sn-glycerol 3-phosphate. Second, the mitochondrial outer membrane enzyme glycerol-3-phosphate acyltransferase esterifies an acyl-group to the sn-1 position of sn-glycerol 3-phosphate to form 1-acyl-sn-glycerol 3-phosphate (lysophosphatidic acid or LPA). Third, the enzyme 1-acyl-sn-glycerol-3-phosphate acyltransferase converts LPA into phosphatidic acid (PA or 1,2-diacyl-sn-glycerol 3-phosphate) by esterifying an acyl-group to the sn-2 position of the glycerol backbone. PA is then transferred to the inner mitochondrial membrane to continue cardiolipin synthesis. Fourth, magnesium-dependent phosphatidate cytidylyltransferase catalyzes the conversion of PA into CDP-diacylglycerol. Fifth, CDP-diacylglycerol--glycerol-3-phosphate 3-phosphatidyltransferase synthesizes phosphatidylglycerophosphate (PGP). Sixth, phosphatidylglycerophosphatase and protein-tyrosine phosphatase dephosphorylates PGP to form phosphatidylglycerol (PG). Last, cardiolipin synthase catalyzes the synthesis of cardiolipin by transferring a phosphatidyl group from a second CDP-diacylglycerol to PG. It requires a divalent metal cation cofactor.

References:
PMID 15057822, PMID 22673903, PMID 15489334, PMID 15632090